One subsystem of Mada85 (Talon-Jost/SynCom), a genome-scale metabolic model of an organism or community that the file does not name: 4 reactions and 3 genes.

1. ATP:L-aspartate 4-phosphotransferase, EC 2.7.2.4
   ATP + L-Aspartate <-> ADP + 4-Phospho-L-aspartate  (cytosol)
   Genes: gnl_DSMZ_unitig_0_quiver_consensus_2811297_2810086

2. L-Aspartate-4-semialdehyde:NADP+ oxidoreductase (phosphorylating), EC 1.2.1.11
   Phosphate + NADP + L-Aspartate4-semialdehyde <-> H+ + NADPH + 4-Phospho-L-aspartate  (cytosol)
   Genes: gnl_DSMZ_unitig_0_quiver_consensus_1997944_1996913

3. L-Homoserine:NAD+ oxidoreductase, EC 1.1.1.3
   H+ + NADH + L-Aspartate4-semialdehyde -> NAD + L-Homoserine  (cytosol)
   Genes: gnl_DSMZ_unitig_0_quiver_consensus_834649_835665

4. L-Homoserine:NADP+ oxidoreductase, EC 1.1.1.3
   H+ + NADPH + L-Aspartate4-semialdehyde -> NADP + L-Homoserine  (cytosol)
   Genes: gnl_DSMZ_unitig_0_quiver_consensus_834649_835665

Genes: gnl_DSMZ_unitig_0_quiver_consensus_2811297_2810086, gnl_DSMZ_unitig_0_quiver_consensus_834649_835665, gnl_DSMZ_unitig_0_quiver_consensus_1997944_1996913

Subsystem: L-homoserine biosynthesis